One subsystem of AGORA2 Enterococcus faecalis D3, a genome-scale metabolic model of Enterococcus faecalis D3, version 2.01: 5 reactions and 5 genes.

1. 3-Hydroxy-L-Tyrosine Carboxy-Lyase, EC 4.1.1.28
   L-dopa + proton -> Carbon dioxide + Dopamine  (cytosol)
   Genes: 1169288.3.455.peg
   MetaNetX MNXR94896

2. prephenate dehydrogenase, EC 1.3.1.12
   Nicotinamide adenine dinucleotide + Prephenate -> 3-(4-hydroxyphenyl)pyruvate + Carbon dioxide + Nicotinamide adenine dinucleotide - reduced  (cytosol)
   Genes: 1169288.3.1588_15.peg
   MetaNetX MNXR4402

3. Tyrosine Transaminase, EC 2.6.1.1, 2.6.1.5, 2.6.1.57, 2.6.1.9
   2-Oxoglutarate + L-tyrosine <-> 3-(4-hydroxyphenyl)pyruvate + L-glutamate  (cytosol)
   Genes: 1169288.3.2149_21.peg or 1169288.3.705_21.peg
   KEGG R00734; MetaNetX MNXR105000

4. PrephenateNADP+ oxidoreductase(decarboxylating), EC 1.3.1.13
   Nicotinamide adenine dinucleotide phosphate + Prephenate -> 3-(4-hydroxyphenyl)pyruvate + Carbon dioxide + Nicotinamide adenine dinucleotide phosphate - reduced  (cytosol)
   Genes: WMG_RS11955
   MetaNetX MNXR4403

5. L-Tyrosine Carboxy-Lyase, EC 4.1.1.25, 4.1.1.28
   proton + L-tyrosine -> Carbon dioxide + Tyramine  (cytosol)
   Genes: 1169288.3.455.peg
   KEGG R00736; MetaNetX MNXR104990

Genes: 1169288.3.455.peg, 1169288.3.1588_15.peg, WMG_RS11955, 1169288.3.2149_21.peg, 1169288.3.705_21.peg

Subsystem: Tyrosine metabolism